A KEGG organism pathway
Organism: Listeria monocytogenes SLCC2479 (serotype 3c) (Prokaryotes > Bacteria > Bacilli > Listeria)
Genes are placed on KEGG's reference pathway by orthology. The organism may not use every step.

Genes
secY (LMOSLCC2479_2678): preprotein translocase, SecY subunit [K03076]
secE (LMOSLCC2479_0245): preprotein translocase, SecE subunit [K03073]
secG (LMOSLCC2479_2513): preprotein translocase, SecG subunit [K03075]
secDF (LMOSLCC2479_1588): protein-export membrane protein SecDF [K12257]
yajC (LMOSLCC2479_1590): preprotein translocase subunit [K03210]
oxaA1 (LMOSLCC2479_2932): membrane protein OxaA 1 precursor [K03217]
oxaA2 (LMOSLCC2479_1440): inner membrane protein oxaA2 precursor [K03217]
secA2 (LMOSLCC2479_0590): preprotein translocase, SecA subunit [K03070; EC 7.4.2.8]
secA (LMOSLCC2479_2573): preprotein translocase, SecA subunit [K03070; EC 7.4.2.8]
ffh (LMOSLCC2479_1865): signal recognition particle protein [K03106; EC 3.6.5.4]
ftsY (LMOSLCC2479_1867): cell division ABC transporter, substrate-binding protein [K03110]
arsA (LMOSLCC2479_2751): arsenical pump-driving ATPase [K01551; EC 7.3.2.7, 7.3.-.-]
tatA (LMOSLCC2479_0362): Sec-independent protein translocase [K03116]
tatC (LMOSLCC2479_0361): Sec-independent protein translocase [K03118]
sipX (LMOSLCC2479_1329): signal peptidase I [K03100; EC 3.4.21.89]
sipY (LMOSLCC2479_1330): signal peptidase I [K03100; EC 3.4.21.89]
sipZ (LMOSLCC2479_1331): signal peptidase I [K03100; EC 3.4.21.89]
lspA (LMOSLCC2479_1908): lipoprotein signal peptidase [K03101; EC 3.4.23.36]

The pathway described above: Protein export - Listeria monocytogenes SLCC2479 (serotype 3c)
KEGG pathway lmoy03060
Class: Genetic Information Processing > Folding, sorting and degradation
